AGORA2 Escherichia coli P0304816 7, a genome-scale metabolic model of Escherichia coli P0304816 7: subsystems with one or two reactions

- 3-hydroxypropanoyl-CoA(4-) <=> Water + acryloyl-CoA(4-) in the cytosol. 3-Hydroxypropionyl-CoA hydro-lyase, encoded by ECP03048167_RS12590 or ECP03048167_RS21430.
Subsystem: Carbon fixation pathways in prokaryotes

- Coenzyme A + 3-Oxoadipyl-CoA => Acetyl-CoA + Succinyl-CoA in the cytosol. 3-oxoadipyl-CoA thiolase (EC 2.3.1.174), no gene assigned.
Subsystem: Benzoate degradation

- 4-nitrophenyl phosphate(2-) + Water => proton + hydrogenphosphate + 4-Hydroxynitrobenzene, p-Nitrophenol in the cytosol. 4-Nitrophenyl phosphate phosphohydrolase (EC 3.1.3.1, 3.1.3.2, 3.1.3.41), encoded by ECP03048167_RS01905.
- Benzamide + Water => benzoate + Ammonium in the cytosol. Acylamide aminohydrolase (EC 3.5.1.4), encoded by ECP03048167_RS00995.
Subsystem: Aminobenzoate degradation

- 4-Aminobutanal + Water + Nicotinamide adenine dinucleotide => 4-Aminobutanoate + 2 proton + Nicotinamide adenine dinucleotide - reduced in the cytosol. Aminobutyraldehyde Dehydrogenase (EC 1.2.1.-, 1.2.1.19, 1.2.1.3), encoded by ECP03048167_RS07730.
- L-aspartate + proton => beta-alanine + Carbon dioxide in the cytosol. Aspartate 1-Decarboxylase (EC 4.1.1.11, 4.1.1.15), encoded by 1116183.3.96.peg.
Subsystem: Beta-alanine metabolism

- Benzamide [extracellular space] <=> Benzamide [periplasm]. Benzamide diffusion extracellular to periplasm, no gene assigned.
Subsystem: Transport, extracellular

- Water + Isochorismate => 2,3-Dihydro-2,3-dihydroxybenzoate + Pyruvate in the cytosol. isochorismatase (EC 3.3.2.1), encoded by ECP03048167_RS02890.
- 2,3-Dihydro-2,3-dihydroxybenzoate + Nicotinamide adenine dinucleotide <=> 2,3-Dihydroxybenzoate + proton + Nicotinamide adenine dinucleotide - reduced in the cytosol. 2,3-dihydro-2,3-dihydroxybenzoate dehydrogenase (EC 1.3.1.28), encoded by ECP03048167_RS02895.
Subsystem: Biosynthesis of siderophore group nonribosomal peptides

- dTTP + D-Glucose 1-phosphate + proton => dTDP-glucose(2-) + Diphosphate in the cytosol. Glucose-1-Phosphate Thymidylyltransferase (EC 2.7.7.24), encoded by ECP03048167_RS21110 or ECP03048167_RS01810 or ECP03048167_RS10970.
- dTDP-glucose(2-) => dTDP-4-dehydro-6-deoxy-alpha-D-glucose(2-) + Water in the cytosol. DTDPglucose 4, 6-Dehydratase (EC 4.2.1.46), encoded by ECP03048167_RS21105 or ECP03048167_RS10980.
Subsystem: Nucleotide sugar metabolism

- Water + Lactulose => D-Fructose + D-Galactose in the cytosol. B-galactosidase (Lactulose), encoded by 1116183.3.353_12.peg.
Subsystem: Heparan sulfate degradation

- L-Glutamyl-tRNA(Glu) + proton + Nicotinamide adenine dinucleotide phosphate - reduced => L-Glutamate 1-semialdehyde + Nicotinamide adenine dinucleotide phosphate + tRNA (Glu) in the cytosol. glutamyl-tRNA reductase (EC 1.2.1.70), encoded by ECP03048167_RS06450.
- ATP + L-glutamate + tRNA (Glu) => AMP + L-Glutamyl-tRNA(Glu) + Diphosphate in the cytosol. Glutamyl-tRNA synthetase (EC 6.1.1.17), encoded by ECP03048167_RS12825.
Subsystem: tRNA Charging

- Carbon dioxide + Water <=> proton + Bicarbonate in the cytosol. Carboxylic Acid Dissociation (EC 4.2.1.1), encoded by ECP03048167_RS01715 or ECP03048167_RS00450.
Subsystem: Miscellaneous

- Isopentenyl diphosphate <=> Dimethylallyl diphosphate in the cytosol. Isopentenyl-Diphosphate D-Isomerase (EC 5.3.3.2), encoded by ECP03048167_RS16055.
Subsystem: Squalene and cholesterol synthesis

- Water + Diphosphate => proton + 2 hydrogenphosphate in the cytosol. Inorganic Diphosphatase (EC 3.6.1.1), encoded by ECP03048167_RS23540.
Subsystem: Oxidative phosphorylation

- ATP + Water + Selenide => AMP + hydrogenphosphate + Selenophosphate in the cytosol. Selenophosphate Synthase (EC 2.7.9.3), encoded by ECP03048167_RS09530.
Subsystem: Selenoamino acid metabolism

- Naphthyl-2-methyl-succinic acid + Succinyl-CoA <=> Naphthyl-2-methyl-succinyl-CoA + Succinate in the cytosol. Acetyl-CoA:acetoacetyl-CoA transferase, alpha subunit (EC 2.8.3.8) (EC 2.8.3.-), encoded by ECP03048167_RS09155 and ECP03048167_RS09155.
Subsystem: Naphthalene degradation